A KEGG organism pathway
Organism: Thermosulfidibacter takaii (Prokaryotes > Bacteria > Thermosulfidibacterota > Thermosulfidibacter)
Genes are placed on KEGG's reference pathway by orthology. The organism may not use every step.

Reaction sequence 1:
Step 1: D-Fructose 6-phosphate + D-Glyceraldehyde 3-phosphate <=> D-Erythrose 4-phosphate + D-Xylulose 5-phosphate (R01067, EC 2.2.1.1). Catalysed by transketolase: e2.2. (TST_0919).
Step 2: D-Erythrose 4-phosphate + D-Fructose 6-phosphate <=> Sedoheptulose 7-phosphate + D-Glyceraldehyde 3-phosphate. Sedoheptulose 7-phosphate + D-Glyceraldehyde 3-phosphate <=> D-Erythrose 4-phosphate + D-Fructose 6-phosphate (R08575, EC 2.2.1.2). Catalysed by transaldolase: talA (TST_1368).
Step 3: Sedoheptulose 7-phosphate + D-Glyceraldehyde 3-phosphate <=> D-Ribose 5-phosphate + D-Xylulose 5-phosphate (R01641, EC 2.2.1.1). Catalysed by transketolase: e2.2..
Step 4: D-Xylulose 5-phosphate <=> D-Ribulose 5-phosphate. D-Ribulose 5-phosphate <=> D-Xylulose 5-phosphate (R01529, EC 5.1.3.1). Catalysed by ribulose-phosphate 3-epimerase: rpe (TST_1774).
Step 5: D-Ribulose 5-phosphate <=> D-Ribose 5-phosphate. D-Ribose 5-phosphate <=> D-Ribulose 5-phosphate (R01056, EC 5.3.1.6). Catalysed by ribose 5-phosphate isomerase B: rpiB (TST_0528).

Reaction sequence 2:
Step 1: (S)-Malate <=> Pyruvate + CO2. (S)-Malate + NADP+ <=> Pyruvate + CO2 + NADPH + H+ (R00216, EC 1.1.1.40). Catalysed by malate dehydrogenase (oxaloacetate-decarboxylating)(NADP+): maeB (TST_0575).
Step 2: Pyruvate <=> Phosphoenolpyruvate. ATP + Pyruvate + Orthophosphate <=> AMP + Phosphoenolpyruvate + Diphosphate (R00206, EC 2.7.9.1). Catalysed by pyruvate, orthophosphate dikinase: ppdK (TST_1555).

Reaction sequence 3 (genes listed for only part of it):
Step 1: Acetyl-CoA <=> Pyruvate. 2 Reduced ferredoxin + Acetyl-CoA + CO2 + 2 H+ <=> 2 Oxidized ferredoxin + Pyruvate + CoA (R01196, EC 1.2.7.1, 1.2.7.11). Catalysed by pyruvate ferredoxin oxidoreductase alpha subunit: TST_0018, TST_1001, TST_1073; pyruvate ferredoxin oxidoreductase beta subunit: TST_0019, TST_1002, TST_1074; pyruvate ferredoxin oxidoreductase delta subunit: porD (TST_0017); pyruvate ferredoxin oxidoreductase gamma subunit: TST_0016, TST_0766; 2-oxoglutarate/2-oxoacid ferredoxin oxidoreductase subunit alpha: TST_0794, TST_1016; 2-oxoglutarate/2-oxoacid ferredoxin oxidoreductase subunit beta: TST_0795, TST_0890.
Step 2: Pyruvate <=> Phosphoenolpyruvate. ATP + Pyruvate + H2O <=> AMP + Phosphoenolpyruvate + Orthophosphate (R00199, EC 2.7.9.2). Catalysed by pyruvate, water dikinase: pps (TST_0302). Alternatively: Reaction R00206 (ppdK), as in step 2 of reaction sequence 2.
Step 3: Phosphoenolpyruvate <=> Oxaloacetate. Reaction R00345. No gene is listed for this step.
* Alternative to steps 2-3: Pyruvate <=> Oxaloacetate. ATP + Pyruvate + HCO3- <=> ADP + Orthophosphate + Oxaloacetate (R00344, EC 6.4.1.1). Catalysed by pyruvate carboxylase: pyc (TST_0008).
Step 4: Oxaloacetate <=> (S)-Malate. (S)-Malate + NAD+ <=> Oxaloacetate + NADH + H+ (R00342, EC 1.1.1.37). Catalysed by malate dehydrogenase: mdh (TST_0784).
Step 5: (S)-Malate <=> Fumarate. (S)-Malate <=> Fumarate + H2O (R01082, EC 4.2.1.2). Catalysed by fumarate hydratase subunit alpha: fumA (TST_0785); fumarate hydratase subunit beta: fumB (TST_0786).
Step 6: Fumarate <=> Succinate. Quinone + Succinate <=> Hydroquinone + Fumarate (R02164, EC 1.3.5.1). Catalysed by succinate dehydrogenase flavoprotein subunit: sdhA (TST_0789); succinate dehydrogenase iron-sulfur subunit: sdhB (TST_0790); succinate dehydrogenase cytochrome b subunit: sdhC (TST_0787); succinate dehydrogenase membrane anchor subunit: sdhD (TST_0788).
Step 7: Succinate <=> Succinyl-CoA. ATP + Succinate + CoA <=> ADP + Orthophosphate + Succinyl-CoA (R00405, EC 6.2.1.5). Catalysed by succinyl-CoA synthetase alpha subunit: sucD (TST_0792); succinyl-CoA synthetase beta subunit: sucC (TST_0791).
Step 8: Succinyl-CoA <=> 2-Oxoglutarate. 2 Reduced ferredoxin + Succinyl-CoA + CO2 + 2 H+ <=> 2 Oxidized ferredoxin + 2-Oxoglutarate + CoA (R01197, EC 1.2.7.11, 1.2.7.3). Catalysed by 2-oxoglutarate/2-oxoacid ferredoxin oxidoreductase subunit alpha: TST_0794, TST_1016; 2-oxoglutarate/2-oxoacid ferredoxin oxidoreductase subunit beta: TST_0795, TST_0890; 2-oxoglutarate ferredoxin oxidoreductase subunit delta: korD (TST_0793), TST_1015; 2-oxoglutarate ferredoxin oxidoreductase subunit gamma: TST_0796, TST_0889.
Step 9: 2-Oxoglutarate <=> Isocitrate. Isocitrate + NADP+ <=> 2-Oxoglutarate + CO2 + NADPH + H+ (R00267, EC 1.1.1.42). Catalysed by isocitrate dehydrogenase: icd (TST_1257).
Step 10: Isocitrate <=> cis-Aconitate. Isocitrate <=> cis-Aconitate + H2O (R01900, EC 4.2.1.3). Catalysed by aconitate hydratase: acnA (TST_0782).
Step 11: cis-Aconitate <=> Citrate. Citrate <=> cis-Aconitate + H2O (R01325, EC 4.2.1.3). Catalysed by aconitate hydratase: acnA.
Step 12: Citrate <=> (3S)-Citryl-CoA. Reaction R01322. No gene is listed for this step.
Step 13: (3S)-Citryl-CoA <=> Oxaloacetate + Acetyl-CoA. Reaction R00354. No gene is listed for this step.

Reaction sequence 4 (genes listed for only part of it):
Step 1: CO2 + D-Ribulose 1,5-bisphosphate <=> 3-Phospho-D-glycerate. Reaction R00024. No gene is listed for this step.
Step 2: 3-Phospho-D-glycerate <=> 3-Phospho-D-glyceroyl phosphate. ATP + 3-Phospho-D-glycerate <=> ADP + 3-Phospho-D-glyceroyl phosphate (R01512, EC 2.7.2.3). Catalysed by phosphoglycerate kinase: pgk (TST_0896).
Step 3: 3-Phospho-D-glyceroyl phosphate <=> D-Glyceraldehyde 3-phosphate. D-Glyceraldehyde 3-phosphate + Orthophosphate + NAD+ <=> 3-Phospho-D-glyceroyl phosphate + NADH + H+ (R01061, EC 1.2.1.12). Catalysed by glyceraldehyde 3-phosphate dehydrogenase (phosphorylating): gapA (TST_0897).
Step 4: D-Glyceraldehyde 3-phosphate <=> Glycerone phosphate (R01015, EC 5.3.1.1). Catalysed by triosephosphate isomerase (TIM): tpiA (TST_0895).
Step 5: D-Glyceraldehyde 3-phosphate + Glycerone phosphate <=> D-Fructose 1,6-bisphosphate. D-Fructose 1,6-bisphosphate <=> Glycerone phosphate + D-Glyceraldehyde 3-phosphate (R01068, EC 4.1.2.13). Catalysed by fructose 1,6-bisphosphate aldolase/phosphatase: TST_0475; fructose-bisphosphate aldolase, class I: TST_0764; fructose-bisphosphate aldolase / 2-amino-3,7-dideoxy-D-threo-hept-6-ulosonate synthase: TST_1080.
Step 6: D-Fructose 1,6-bisphosphate <=> D-Fructose 6-phosphate. D-Fructose 1,6-bisphosphate + H2O <=> D-Fructose 6-phosphate + Orthophosphate (R00762, EC 3.1.3.11). Catalysed by fructose 1,6-bisphosphate aldolase/phosphatase: TST_0475.
Step 7: D-Fructose 6-phosphate + D-Glyceraldehyde 3-phosphate <=> D-Erythrose 4-phosphate + D-Xylulose 5-phosphate. Reaction R01067 (e2.2.), as in step 1 of reaction sequence 1.
Step 8: D-Erythrose 4-phosphate + Glycerone phosphate <=> Sedoheptulose 1,7-bisphosphate. Sedoheptulose 1,7-bisphosphate <=> Glycerone phosphate + D-Erythrose 4-phosphate (R01829, EC 4.1.2.13). Catalysed by fructose-bisphosphate aldolase, class I: TST_0764.
Step 9: From the product of step 7: D-Erythrose 4-phosphate + D-Fructose 6-phosphate <=> Sedoheptulose 7-phosphate + D-Glyceraldehyde 3-phosphate. Reaction R08575 (talA), as in step 2 of reaction sequence 1.
Step 10: From the product of step 8: Sedoheptulose 1,7-bisphosphate <=> Sedoheptulose 7-phosphate. Reaction R01845. No gene is listed for this step.
Step 11: Sedoheptulose 7-phosphate + D-Glyceraldehyde 3-phosphate <=> D-Ribose 5-phosphate + D-Xylulose 5-phosphate. Reaction R01641 (e2.2.), as in step 3 of reaction sequence 1.
Step 12: D-Ribose 5-phosphate <=> D-Ribulose 5-phosphate. Reaction R01056 (rpiB), as in step 5 of reaction sequence 1.
Step 13: From the product of step 11: D-Xylulose 5-phosphate <=> D-Ribulose 5-phosphate. Reaction R01529 (rpe), as in step 4 of reaction sequence 1.
Step 14: D-Ribulose 5-phosphate <=> D-Ribulose 1,5-bisphosphate. Reaction R01523. No gene is listed for this step.

Reaction sequence 5 (genes listed for only part of it):
Step 1: Acetyl-CoA <=> Pyruvate. Reaction R01196 (TST_0018, TST_1001, TST_1073, TST_0019, TST_1002, TST_1074, porD, TST_0016, TST_0766, TST_0794, TST_1016, TST_0795, TST_0890), as in step 1 of reaction sequence 3.
Step 2: Pyruvate <=> Phosphoenolpyruvate. Reaction R00199 (pps), as in step 2 of reaction sequence 3.
Step 3: Phosphoenolpyruvate <=> Oxaloacetate. Reaction R00345. No gene is listed for this step.
Step 4: Oxaloacetate <=> (S)-Malate. Reaction R00342 (mdh), as in step 4 of reaction sequence 3.
Step 5: (S)-Malate <=> Fumarate. Reaction R01082 (fumA, fumB), as in step 5 of reaction sequence 3.
Step 6: Fumarate <=> Succinate. Reaction R02164 (sdhA, sdhB, sdhC, sdhD), as in step 6 of reaction sequence 3.
Step 7: Succinate <=> Succinyl-CoA. Reaction R00405 (sucD, sucC), as in step 7 of reaction sequence 3.
Step 8: Succinyl-CoA <=> Succinate semialdehyde. Reaction R09280. No gene is listed for this step.
Step 9: Succinate semialdehyde <=> 4-Hydroxybutanoic acid. Reaction R09281. No gene is listed for this step.
Step 10: 4-Hydroxybutanoic acid <=> 4-Hydroxybutyryl-CoA. Reaction R09279. No gene is listed for this step.
Step 11: 4-Hydroxybutyryl-CoA <=> Crotonoyl-CoA. 4-Hydroxybutyryl-CoA <=> Crotonoyl-CoA + H2O (R10782, EC 4.2.1.120). Catalysed by 4-hydroxybutyryl-CoA dehydratase / vinylacetyl-CoA-Delta-isomerase: abfD (TST_0398).
Step 12: Crotonoyl-CoA <=> (S)-3-Hydroxybutanoyl-CoA. Reaction R03026. No gene is listed for this step.
Step 13: (S)-3-Hydroxybutanoyl-CoA <=> Acetoacetyl-CoA. (S)-3-Hydroxybutanoyl-CoA + NAD+ <=> Acetoacetyl-CoA + NADH + H+ (R01975, EC 1.1.1.35). Catalysed by 3-hydroxyacyl-CoA dehydrogenase: fadN (TST_0170).
Step 14: Acetoacetyl-CoA <=> Acetyl-CoA. 2 Acetyl-CoA <=> CoA + Acetoacetyl-CoA (R00238, EC 2.3.1.16, 2.3.1.9). Catalysed by acetyl-CoA C-acetyltransferase: TST_0383, TST_0656, TST_1063, TST_1578; acetyl-CoA acyltransferase: fadA (TST_0171).

Reaction sequence 6 (genes listed for only part of it):
Step 1: beta-D-Glucose 6-phosphate <=> D-Glucono-1,5-lactone 6-phosphate. Reaction R02736 or R10907. No gene is listed for this step.
Step 2: D-Glucono-1,5-lactone 6-phosphate <=> 6-Phospho-D-gluconate. Reaction R02035. No gene is listed for this step.
Step 3: 6-Phospho-D-gluconate <=> D-Ribulose 5-phosphate. Reaction R01528 or R10221. No gene is listed for this step.
Step 4: D-Ribulose 5-phosphate <=> D-Xylulose 5-phosphate. Reaction R01529 (rpe), as in step 4 of reaction sequence 1.
Step 5: From the product of step 3: D-Ribulose 5-phosphate <=> D-Ribose 5-phosphate. Reaction R01056 (rpiB), as in step 5 of reaction sequence 1.
Step 6: D-Ribose 5-phosphate + D-Xylulose 5-phosphate <=> Sedoheptulose 7-phosphate + D-Glyceraldehyde 3-phosphate. Reaction R01641 (e2.2.), as in step 3 of reaction sequence 1.
Step 7: Sedoheptulose 7-phosphate + D-Glyceraldehyde 3-phosphate <=> D-Erythrose 4-phosphate + D-Fructose 6-phosphate. Reaction R08575 (talA), as in step 2 of reaction sequence 1.
Step 8: D-Erythrose 4-phosphate + D-Xylulose 5-phosphate <=> D-Fructose 6-phosphate + D-Glyceraldehyde 3-phosphate. Reaction R01067 (e2.2.), as in step 1 of reaction sequence 1.
Step 9: D-Fructose 6-phosphate <=> alpha-D-Glucose 6-phosphate. alpha-D-Glucose 6-phosphate <=> D-Fructose 6-phosphate (R13199, EC 5.3.1.9). Catalysed by glucose-6-phosphate isomerase: pgi (TST_1390).
Step 10: alpha-D-Glucose 6-phosphate <=> beta-D-Glucose 6-phosphate (R02739, EC 5.3.1.9). Catalysed by glucose-6-phosphate isomerase: pgi.

Further reactions:
* Acetyl-CoA <=> Malonyl-CoA. ATP + Acetyl-CoA + HCO3- <=> ADP + Orthophosphate + Malonyl-CoA (R00742, EC 6.4.1.2). Catalysed by acetyl-CoA carboxylase, biotin carboxylase subunit: TST_1365, TST_1583, TST_1663; acetyl-CoA carboxylase carboxyl transferase subunit alpha: accA (TST_1703); acetyl-CoA carboxylase carboxyl transferase subunit beta: accD (TST_1404); acetyl-CoA carboxylase biotin carboxyl carrier protein: TST_1582, TST_1664.
* Propanoyl-CoA <=> (S)-Methylmalonyl-CoA. ATP + Propanoyl-CoA + HCO3- <=> ADP + Orthophosphate + (S)-Methylmalonyl-CoA (R01859, EC 6.4.1.3). Catalysed by propionyl-CoA carboxylase beta subunit: TST_1366.
* (S)-Methylmalonyl-CoA <=> (R)-Methylmalonyl-CoA. (R)-Methylmalonyl-CoA <=> (S)-Methylmalonyl-CoA (R02765, EC 5.1.99.1). Catalysed by methylmalonyl-CoA/ethylmalonyl-CoA epimerase: mcmE (TST_1361).
* (R)-Methylmalonyl-CoA <=> Succinyl-CoA (R00833, EC 5.4.99.2). Catalysed by methylmalonyl-CoA mutase, N-terminal domain: TST_1022, TST_1363; methylmalonyl-CoA mutase, C-terminal domain: mcmA2 (TST_1025).
* (2S)-Ethylmalonyl-CoA <=> (2R)-Ethylmalonyl-CoA (R09979, EC 5.1.99.1). Catalysed by methylmalonyl-CoA/ethylmalonyl-CoA epimerase: mcmE.
* Oxaloacetate + Acetyl-CoA <=> Citrate. Citrate + CoA <=> Acetyl-CoA + H2O + Oxaloacetate (R00351, EC 2.3.3.1). Catalysed by citrate synthase: gltA (TST_0783).
* Isocitrate <=> Oxalosuccinate. Isocitrate + NADP+ <=> Oxalosuccinate + NADPH + H+ (R01899, EC 1.1.1.42). Catalysed by isocitrate dehydrogenase: icd.
* Oxalosuccinate <=> 2-Oxoglutarate. Oxalosuccinate <=> 2-Oxoglutarate + CO2 (R00268, EC 1.1.1.42). Catalysed by isocitrate dehydrogenase: icd.
* 2-Oxoglutarate <=> L-Glutamate. L-Glutamate + NADP+ + H2O <=> 2-Oxoglutarate + Ammonia + NADPH + H+ (R00248, EC 1.4.1.13). Catalysed by glutamate synthase (NADPH) small chain: gltD (TST_0695).
* Glycine <=> L-Serine. 5,10-Methylenetetrahydrofolate + Glycine + H2O <=> Tetrahydrofolate + L-Serine (R00945, EC 2.1.2.1). Catalysed by glycine hydroxymethyltransferase: glyA (TST_0529).
* 2-Phospho-D-glycerate <=> Phosphoenolpyruvate. 2-Phospho-D-glycerate <=> Phosphoenolpyruvate + H2O (R00658, EC 4.2.1.11). Catalysed by enolase 1/2/3: eno (TST_0055).
* Phenylacetic acid <=> Phenylacetyl-CoA. ATP + Phenylacetic acid + CoA <=> AMP + Diphosphate + Phenylacetyl-CoA (R02539, EC 6.2.1.30). Catalysed by phenylacetate-CoA ligase: TST_0507, TST_0509.
* 2-(1,2-Epoxy-1,2-dihydrophenyl)acetyl-CoA <=> 2-Oxepin-2(3H)-ylideneacetyl-CoA (R09837, EC 5.3.3.18). Catalysed by 2-(1,2-epoxy-1,2-dihydrophenyl)acetyl-CoA isomerase: TST_0107.
* 3-Oxo-5,6-dehydrosuberyl-CoA <=> 5-Carboxy-2-pentenoyl-CoA. 3-Oxo-5,6-dehydrosuberyl-CoA + CoA <=> 5-Carboxy-2-pentenoyl-CoA + Acetyl-CoA (R09839, EC 2.3.1.223). Catalysed by 2-(1,2-epoxy-1,2-dihydrophenyl)acetyl-CoA isomerase: TST_0107.
* (3S)-3-Hydroxyadipyl-CoA <=> 3-Oxoadipyl-CoA. (3S)-3-Hydroxyadipyl-CoA + NAD+ <=> 3-Oxoadipyl-CoA + NADH + H+ (R06941, EC 1.1.1.157). Catalysed by 3-hydroxybutyryl-CoA dehydrogenase: TST_0657, TST_0951.
* 3-Oxoadipyl-CoA <=> Succinyl-CoA. Succinyl-CoA + Acetyl-CoA <=> CoA + 3-Oxoadipyl-CoA (R00829, EC 2.3.1.16). Catalysed by acetyl-CoA acyltransferase: fadA.
* Coenzyme M 7-mercaptoheptanoylthreonine-phosphate heterodisulfide <=> Coenzyme B + Coenzyme M. Coenzyme B + Coenzyme M + 2 Oxidized ferredoxin <=> Coenzyme M 7-mercaptoheptanoylthreonine-phosphate heterodisulfide + 2 Reduced ferredoxin + 2 H+ (R11931, EC 1.8.7.3). Catalysed by heterodisulfide reductase subunit A2: TST_1520, TST_1522; heterodisulfide reductase subunit B2: hdrB (TST_1519); heterodisulfide reductase subunit C2: hdrC (TST_1518).
* Coenzyme M 7-mercaptoheptanoylthreonine-phosphate heterodisulfide <=> Coenzyme B + Coenzyme M. Coenzyme B + Coenzyme M + 2 Coenzyme F420 + 2 Reduced ferredoxin + 2 H+ <=> Coenzyme M 7-mercaptoheptanoylthreonine-phosphate heterodisulfide + 2 Reduced coenzyme F420 + 2 Oxidized ferredoxin (R11928, EC 1.8.98.4). Catalysed by heterodisulfide reductase subunit A2: TST_1520, TST_1522; heterodisulfide reductase subunit B2: hdrB; heterodisulfide reductase subunit C2: hdrC.
* Coenzyme M 7-mercaptoheptanoylthreonine-phosphate heterodisulfide <=> Coenzyme B + Coenzyme M. Coenzyme B + Coenzyme M + 2 Reduced ferredoxin + 2 H+ <=> Coenzyme M 7-mercaptoheptanoylthreonine-phosphate heterodisulfide + 2 Oxidized ferredoxin + 2 Hydrogen (R11943, EC 1.8.98.5). Catalysed by heterodisulfide reductase subunit A2: TST_1520, TST_1522; heterodisulfide reductase subunit B2: hdrB; heterodisulfide reductase subunit C2: hdrC; F420-non-reducing hydrogenase iron-sulfur subunit: TST_1521, TST_1523.
* Coenzyme M 7-mercaptoheptanoylthreonine-phosphate heterodisulfide <=> Coenzyme B + Coenzyme M. Coenzyme B + Coenzyme M + 2 Reduced ferredoxin + 2 CO2 + 2 H+ <=> Coenzyme M 7-mercaptoheptanoylthreonine-phosphate heterodisulfide + 2 Oxidized ferredoxin + 2 Formate (R11944, EC 1.8.98.6). Catalysed by formate dehydrogenase (coenzyme F420) beta subunit: TST_1517, TST_1524; heterodisulfide reductase subunit A2: TST_1520, TST_1522; heterodisulfide reductase subunit B2: hdrB; heterodisulfide reductase subunit C2: hdrC; F420-non-reducing hydrogenase iron-sulfur subunit: TST_1521, TST_1523.
* CO2 <=> CO. CO + H2O + 2 Oxidized ferredoxin <=> CO2 + 2 Reduced ferredoxin + 2 H+ (R07157, EC 1.2.7.4). Catalysed by anaerobic carbon-monoxide dehydrogenase iron sulfur subunit: TST_0011.
* 10-Formyltetrahydrofolate <=> 5,10-Methenyltetrahydrofolate. 5,10-Methenyltetrahydrofolate + H2O <=> 10-Formyltetrahydrofolate + H+ (R01655, EC 3.5.4.9). Catalysed by methylenetetrahydrofolate dehydrogenase (NADP+) / methenyltetrahydrofolate cyclohydrolase: folD (TST_0704).
* 5,10-Methenyltetrahydrofolate <=> 5,10-Methylenetetrahydrofolate. 5,10-Methylenetetrahydrofolate + NADP+ <=> 5,10-Methenyltetrahydrofolate + NADPH (R01220, EC 1.5.1.5). Catalysed by methylenetetrahydrofolate dehydrogenase (NADP+) / methenyltetrahydrofolate cyclohydrolase: folD.
* 5,10-Methylenetetrahydrofolate <=> 5-Methyltetrahydrofolate. 5-Methyltetrahydrofolate + NAD+ <=> 5,10-Methylenetetrahydrofolate + NADH + H+ (R07168, EC 1.5.1.54). Catalysed by methylenetetrahydrofolate reductase (NADH): metF (TST_1570).
* (2R)-3-Sulfolactate <=> 3-Sulfopyruvate. (2R)-3-Sulfolactate + NAD+ <=> 3-Sulfopyruvate + NADH + H+ (R07136, EC 1.1.1.37). Catalysed by malate dehydrogenase: mdh.
* L-Aspartate <=> 4-Phospho-L-aspartate. ATP + L-Aspartate <=> ADP + 4-Phospho-L-aspartate (R00480, EC 2.7.2.4). Catalysed by aspartate kinase: lysC (TST_1260).
* 4-Phospho-L-aspartate <=> L-Aspartate 4-semialdehyde. L-Aspartate 4-semialdehyde + Orthophosphate + NADP+ <=> 4-Phospho-L-aspartate + NADPH + H+ (R02291, EC 1.2.1.11). Catalysed by aspartate-semialdehyde dehydrogenase: asd (TST_0912).
* D-Fructose 6-phosphate <=> D-Fructose 1,6-bisphosphate. ATP + D-Fructose 6-phosphate <=> ADP + D-Fructose 1,6-bisphosphate (R00756, EC 2.7.1.11). Catalysed by 6-phosphofructokinase 2: fruK (TST_0592).
* Oxaloacetate <=> Phosphoenolpyruvate. ATP + Oxaloacetate <=> ADP + Phosphoenolpyruvate + CO2 (R00341, EC 4.1.1.49). Catalysed by phosphoenolpyruvate carboxykinase (ATP): pckA (TST_0999).
* Sulfate <=> Adenylyl sulfate. ATP + Sulfate <=> Diphosphate + Adenylyl sulfate (R00529, EC 2.7.7.4). Catalysed by sulfate adenylyltransferase subunit 1: cysN (TST_0264); sulfate adenylyltransferase subunit 2: cysD (TST_0265).
* Adenylyl sulfate <=> 3'-Phosphoadenylyl sulfate. ATP + Adenylyl sulfate <=> ADP + 3'-Phosphoadenylyl sulfate (R00509, EC 2.7.1.25). Catalysed by adenylylsulfate kinase: cysC (TST_0263), TST_0266.
* Sulfite <=> Hydrogen sulfide. Hydrogen sulfide + 3 NADP+ + 3 H2O <=> Sulfite + 3 NADPH + 3 H+ (R00858, EC 1.8.1.2). Catalysed by anaerobic sulfite reductase subunit C: TST_0060.
* Hydroxylamine <=> Nitrite. Hydroxylamine + H2O + 4 Ferricytochrome c <=> Nitrite + 4 Ferrocytochrome c + 5 H+ (R10164, EC 1.7.2.6). Catalysed by hydroxylamine dehydrogenase: TST_0960, TST_1228.
* Nitrite <=> Nitrate. Nitrite + Acceptor + H2O <=> Nitrate + Reduced acceptor (R00798, EC 1.7.99.-). Catalysed by nitrate reductase (cytochrome): napA (TST_0075).
* Acetaldehyde <=> Acetate. Acetaldehyde + NAD+ + H2O <=> Acetate + NADH + H+ (R00710, EC 1.2.1.3). Catalysed by aldehyde dehydrogenase (NAD+): TST_0179.
* Acetate <=> Acetyl-CoA. ATP + Acetate + CoA <=> ADP + Acetyl-CoA + Orthophosphate (R00229, EC 6.2.1.13). Catalysed by acetate---CoA ligase (ADP-forming) subunit beta: TST_0470, TST_1089; acetate---CoA ligase (ADP-forming): TST_1091, TST_1554.
* Glycolate <=> Glyoxylate. Glycolate + Oxygen <=> Glyoxylate + Hydrogen peroxide (R00475, EC 1.1.3.15). Catalysed by glycolate dehydrogenase FAD-linked subunit: glcD (TST_1477); glycolate dehydrogenase iron-sulfur subunit: glcF (TST_1469).
* Glycolate <=> Glyoxylate. Glycolate + Acceptor <=> Glyoxylate + Reduced acceptor (R00476, EC 1.1.99.14). Catalysed by glycolate dehydrogenase FAD-linked subunit: glcD; glycolate dehydrogenase iron-sulfur subunit: glcF.
* Pyruvate <=> Phosphoenolpyruvate. ATP + Pyruvate <=> ADP + Phosphoenolpyruvate (R00200, EC 2.7.1.40). Catalysed by pyruvate kinase: pyk (TST_1291).
* (S)-3-Hydroxybutanoyl-CoA <=> Acetoacetyl-CoA. (S)-3-Hydroxybutanoyl-CoA + NADP+ <=> Acetoacetyl-CoA + NADPH + H+ (R01976, EC 1.1.1.157). Catalysed by 3-hydroxybutyryl-CoA dehydrogenase: TST_0657, TST_0951.
* L-Glutamate <=> L-Glutamine. 2 L-Glutamate + NADP+ <=> L-Glutamine + 2-Oxoglutarate + NADPH + H+ (R00114, EC 1.4.1.13). Catalysed by glutamate synthase (NADPH) small chain: gltD.
* L-Glutamate <=> 2-Oxoglutarate. L-Glutamate + NAD+ + H2O <=> 2-Oxoglutarate + Ammonia + NADH + H+ (R00243, EC 1.4.1.2). Catalysed by glutamate dehydrogenase: gdh (TST_0099).
* L-Glutamate <=> L-Glutamyl-tRNA(Glu). tRNA(Glu) + L-Glutamate + ATP <=> L-Glutamyl-tRNA(Glu) + Diphosphate + AMP (R05578, EC 6.1.1.17). Catalysed by glutamyl-tRNA synthetase: TST_1170.
* L-Glutamyl-tRNA(Glu) <=> (S)-4-Amino-5-oxopentanoate. L-Glutamyl-tRNA(Glu) + NADPH + H+ <=> (S)-4-Amino-5-oxopentanoate + tRNA(Glu) + NADP+ (R04109, EC 1.2.1.70). Catalysed by glutamyl-tRNA reductase: hemA (TST_1779).
* (S)-4-Amino-5-oxopentanoate <=> 5-Aminolevulinate. 5-Aminolevulinate <=> (S)-4-Amino-5-oxopentanoate (R02272, EC 5.4.3.8). Catalysed by glutamate-1-semialdehyde 2,1-aminomutase: TST_0521, TST_0971.
* 5-Aminolevulinate <=> Porphobilinogen. 2 5-Aminolevulinate <=> Porphobilinogen + 2 H2O (R00036, EC 4.2.1.24). Catalysed by porphobilinogen synthase: hemB (TST_0781).
* Porphobilinogen <=> Hydroxymethylbilane. 4 Porphobilinogen + H2O <=> Hydroxymethylbilane + 4 Ammonia (R00084, EC 2.5.1.61). Catalysed by hydroxymethylbilane synthase: hemC (TST_1780).
* Hydroxymethylbilane <=> Uroporphyrinogen III. Hydroxymethylbilane <=> Uroporphyrinogen III + H2O (R03165, EC 4.2.1.75). Catalysed by uroporphyrinogen-III synthase: hemD (TST_0800).
* Uroporphyrinogen III <=> Precorrin 2. 2 S-Adenosyl-L-methionine + Uroporphyrinogen III <=> 2 S-Adenosyl-L-homocysteine + Precorrin 2 (R03194, EC 2.1.1.107). Catalysed by uroporphyrin-III C-methyltransferase: cobA (TST_0132).
* 3-Phospho-D-glycerate <=> 3-Phosphonooxypyruvate. 3-Phospho-D-glycerate + NAD+ <=> 3-Phosphonooxypyruvate + NADH + H+ (R01513, EC 1.1.1.95). Catalysed by D-3-phosphoglycerate dehydrogenase / 2-oxoglutarate reductase: serA (TST_0839).
* D-Ribose 5-phosphate <=> 5-Phospho-alpha-D-ribose 1-diphosphate. ATP + D-Ribose 5-phosphate <=> AMP + 5-Phospho-alpha-D-ribose 1-diphosphate (R01049, EC 2.7.6.1). Catalysed by ribose-phosphate pyrophosphokinase: prsA (TST_1620).
* L-Serine <=> O-Acetyl-L-serine. L-Serine + Acetyl-CoA <=> O-Acetyl-L-serine + CoA (R00586, EC 2.3.1.30). Catalysed by serine O-acetyltransferase: cysE (TST_1706).
* Hydrogen sulfide + O-Acetyl-L-serine <=> Acetate + L-Cysteine. O-Acetyl-L-serine + Hydrogen sulfide <=> L-Cysteine + Acetate (R00897, EC 2.5.1.47). Catalysed by cysteine synthase: cysK (TST_1599).
* L-Serine <=> 5,10-Methylenetetrahydromethanopterin. L-Serine + 5,6,7,8-Tetrahydromethanopterin <=> 5,10-Methylenetetrahydromethanopterin + Glycine + H2O (R09099, EC 2.1.2.1). Catalysed by glycine hydroxymethyltransferase: glyA.
* 2-Phospho-D-glycerate <=> 3-Phospho-D-glycerate (R01518, EC 5.4.2.12). Catalysed by 2,3-bisphosphoglycerate-independent phosphoglycerate mutase: TST_0305, TST_0566, TST_0828.
* alpha-D-Glucose 6-phosphate <=> beta-D-Fructose 6-phosphate (R02740, EC 5.3.1.9). Catalysed by glucose-6-phosphate isomerase: pgi.
* 4-Hydroxybenzoate <=> Phenol. 4-Hydroxybenzoate <=> Phenol + CO2 (R01238, EC 4.1.1.61). Catalysed by flavin prenyltransferase: ubiX (TST_0273).
* Formate <=> CO2. Formate + Coenzyme F420 <=> CO2 + Reduced coenzyme F420 (R10797, EC 1.17.98.3). Catalysed by formate dehydrogenase (coenzyme F420) beta subunit: TST_1517, TST_1524.
* L-Aspartate 4-semialdehyde <=> (2S,4S)-4-Hydroxy-2,3,4,5-tetrahydrodipicolinate. L-Aspartate 4-semialdehyde + Pyruvate <=> (2S,4S)-4-Hydroxy-2,3,4,5-tetrahydrodipicolinate + H2O (R10147, EC 4.3.3.7). Catalysed by 4-hydroxy-tetrahydrodipicolinate synthase: dapA (TST_1066).
* 3-Hydroxypimeloyl-CoA <=> 3-Oxopimeloyl-CoA. 3-Hydroxypimeloyl-CoA + NAD+ <=> 3-Oxopimeloyl-CoA + NADH + H+ (R05305, EC 1.1.1.35). Catalysed by 3-hydroxyacyl-CoA dehydrogenase: fadN.
* 3-Oxopimeloyl-CoA <=> Glutaryl-CoA. 3-Oxopimeloyl-CoA + CoA <=> Glutaryl-CoA + Acetyl-CoA (R05586, EC 2.3.1.16). Catalysed by acetyl-CoA acyltransferase: fadA.
* Ammonia <=> L-Glutamine. ATP + L-Glutamate + Ammonia <=> ADP + Orthophosphate + L-Glutamine (R00253, EC 6.3.1.2). Catalysed by glutamine synthetase: glnA (TST_0471).
* Acrylic acid <=> Propenoyl-CoA. Acetyl-CoA + Acrylic acid <=> Acetate + Propenoyl-CoA (R05509, EC 2.8.3.12). Catalysed by glutaconate CoA-transferase, subunit A: gctA (TST_1023); glutaconate CoA-transferase, subunit B: gctB (TST_1024).
* 3'-Phosphoadenylyl sulfate <=> Adenylyl sulfate. 3'-Phosphoadenylyl sulfate + H2O <=> Adenylyl sulfate + Orthophosphate (R00508, EC 3.1.3.7). Catalysed by bifunctional oligoribonuclease and PAP phosphatase NrnA: TST_0106.
* Hydrogen sulfide <=> Sulfite. Sulfite + 3 NADH + 3 H+ <=> Hydrogen sulfide + 3 NAD+ + 3 H2O (R10146). Catalysed by anaerobic sulfite reductase subunit C: TST_0060.
* Anthranilate <=> Anthraniloyl-CoA. ATP + Anthranilate + CoA <=> AMP + Diphosphate + Anthraniloyl-CoA (R00982, EC 6.2.1.32). Catalysed by 2-aminobenzoate-CoA ligase: TST_0306, TST_1126.
* D-Glucose 1-phosphate <=> UDP-glucose. UTP + D-Glucose 1-phosphate <=> Diphosphate + UDP-glucose (R00289, EC 2.7.7.9). Catalysed by UTP--glucose-1-phosphate uridylyltransferase: galU (TST_1136).
* UDP-glucose <=> UDP-glucuronate. UDP-glucose + H2O + 2 NAD+ <=> UDP-glucuronate + 2 NADH + 2 H+ (R00286, EC 1.1.1.22). Catalysed by UDPglucose 6-dehydrogenase: ugd (TST_0481).
* O-Phospho-L-serine <=> L-Serine. O-Phospho-L-serine + H2O <=> L-Serine + Orthophosphate (R00582, EC 3.1.3.3). Catalysed by phosphoserine phosphatase: TST_0280.
* D-Fructose 1-phosphate <=> Glycerone phosphate. D-Fructose 1-phosphate <=> Glycerone phosphate + D-Glyceraldehyde (R02568, EC 4.1.2.13). Catalysed by fructose 1,6-bisphosphate aldolase/phosphatase: TST_0475; fructose-bisphosphate aldolase, class I: TST_0764; fructose-bisphosphate aldolase / 2-amino-3,7-dideoxy-D-threo-hept-6-ulosonate synthase: TST_1080.
* beta-D-Glucose <=> beta-D-Glucose 6-phosphate. ATP + beta-D-Glucose <=> ADP + beta-D-Glucose 6-phosphate (R01600, EC 2.7.1.2). Catalysed by glucokinase: glk (TST_0476).
* alpha-D-Glucose <=> alpha-D-Glucose 6-phosphate. ATP + alpha-D-Glucose <=> ADP + alpha-D-Glucose 6-phosphate (R01786, EC 2.7.1.2). Catalysed by glucokinase: glk.
* Butanoyl-CoA <=> Crotonoyl-CoA. Butanoyl-CoA + FAD <=> FADH2 + Crotonoyl-CoA (R01175, EC 1.3.8.1). Catalysed by butyryl-CoA dehydrogenase: TST_0659.
* Benzoyl phosphate <=> Benzoate. Benzoyl phosphate + H2O <=> Benzoate + Orthophosphate (R01421, EC 3.6.1.7). Catalysed by acylphosphatase: acyP (TST_0589).
* O-Phospho-L-homoserine <=> L-Threonine. O-Phospho-L-homoserine + H2O <=> L-Threonine + Orthophosphate (R01466, EC 4.2.3.1). Catalysed by threonine synthase: thrC (TST_1739).
* L-Homoserine <=> L-Aspartate 4-semialdehyde. L-Homoserine + NAD+ <=> L-Aspartate 4-semialdehyde + NADH + H+ (R01773, EC 1.1.1.3). Catalysed by homoserine dehydrogenase: hom (TST_1755).
* L-Homoserine <=> L-Aspartate 4-semialdehyde. L-Homoserine + NADP+ <=> L-Aspartate 4-semialdehyde + NADPH + H+ (R01775, EC 1.1.1.3). Catalysed by homoserine dehydrogenase: hom.
* LL-2,6-Diaminoheptanedioate <=> meso-2,6-Diaminoheptanedioate (R02735, EC 5.1.1.7). Catalysed by diaminopimelate epimerase: dapF (TST_1067).
* meso-2,6-Diaminoheptanedioate <=> L-Lysine. meso-2,6-Diaminoheptanedioate <=> L-Lysine + CO2 (R00451, EC 4.1.1.20). Catalysed by diaminopimelate decarboxylase: lysA (TST_1068).
* L-Fuculose 1-phosphate <=> (S)-Lactaldehyde + Glycerone phosphate. L-Fuculose 1-phosphate <=> Glycerone phosphate + (S)-Lactaldehyde (R02262, EC 4.1.2.17). Catalysed by L-fuculose-phosphate aldolase: fucA (TST_1681).
* D-Allose 6-phosphate <=> D-Allulose 6-phosphate (R09030, EC 5.3.1.6). Catalysed by ribose 5-phosphate isomerase B: rpiB.
* 7-Methyl-3-oxo-6-octenoyl-CoA <=> 5-Methylhex-4-enoyl-CoA + Acetyl-CoA. 7-Methyl-3-oxo-6-octenoyl-CoA + CoA <=> 5-Methylhex-4-enoyl-CoA + Acetyl-CoA (R08091, EC 2.3.1.16). Catalysed by acetyl-CoA acyltransferase: fadA.
* 5-Methyl-3-oxo-4-hexenoyl-CoA <=> 3-Methylcrotonyl-CoA. 5-Methyl-3-oxo-4-hexenoyl-CoA + CoA <=> 3-Methylcrotonyl-CoA + Acetyl-CoA (R08095, EC 2.3.1.16). Catalysed by acetyl-CoA acyltransferase: fadA.
* 2,3,4,5-Tetrahydrodipicolinate <=> (2S,4S)-4-Hydroxy-2,3,4,5-tetrahydrodipicolinate. 2,3,4,5-Tetrahydrodipicolinate + NAD+ + H2O <=> (2S,4S)-4-Hydroxy-2,3,4,5-tetrahydrodipicolinate + NADH + H+ (R04198, EC 1.17.1.8). Catalysed by 4-hydroxy-tetrahydrodipicolinate reductase: dapB (TST_1065).
* 2,3,4,5-Tetrahydrodipicolinate <=> (2S,4S)-4-Hydroxy-2,3,4,5-tetrahydrodipicolinate. 2,3,4,5-Tetrahydrodipicolinate + NADP+ + H2O <=> (2S,4S)-4-Hydroxy-2,3,4,5-tetrahydrodipicolinate + NADPH + H+ (R04199, EC 1.17.1.8). Catalysed by 4-hydroxy-tetrahydrodipicolinate reductase: dapB.
* N-Succinyl-LL-2,6-diaminoheptanedioate <=> N-Succinyl-2-L-amino-6-oxoheptanedioate. N-Succinyl-LL-2,6-diaminoheptanedioate + 2-Oxoglutarate <=> N-Succinyl-2-L-amino-6-oxoheptanedioate + L-Glutamate (R04475, EC 2.6.1.17). Catalysed by acetylornithine/N-succinyldiaminopimelate aminotransferase: argD (TST_0188).
* Chloroacetaldehyde <=> Chloroacetic acid. Chloroacetaldehyde + NAD+ + H2O <=> Chloroacetic acid + NADH + H+ (R05286, EC 1.2.1.3). Catalysed by aldehyde dehydrogenase (NAD+): TST_0179.
* trans-3-Chloroallyl aldehyde <=> trans-3-Chloroacrylic acid. trans-3-Chloroallyl aldehyde + H2O <=> trans-3-Chloroacrylic acid + 2 H+ (R05237, EC 1.2.1.3). Catalysed by aldehyde dehydrogenase (NAD+): TST_0179.
* cis-3-Chloroallyl aldehyde <=> cis-3-Chloroacrylic acid. cis-3-Chloroallyl aldehyde + H2O <=> cis-3-Chloroacrylic acid + 2 H+ (R05238, EC 1.2.1.3). Catalysed by aldehyde dehydrogenase (NAD+): TST_0179.
* Benzoylacetyl-CoA <=> Benzoyl-CoA. Benzoylacetyl-CoA + CoA <=> Benzoyl-CoA + Acetyl-CoA (R05506, EC 2.3.1.16). Catalysed by acetyl-CoA acyltransferase: fadA.
* 2,4-Diamino-6-nitrotoluene <=> 2,4-Diamino-6-hydroxylaminotoluene (R08034, EC 1.12.99.6, 1.2.7.1). Catalysed by pyruvate ferredoxin oxidoreductase alpha subunit: TST_0018, TST_1001, TST_1073; pyruvate ferredoxin oxidoreductase beta subunit: TST_0019, TST_1002, TST_1074; pyruvate ferredoxin oxidoreductase delta subunit: porD; pyruvate ferredoxin oxidoreductase gamma subunit: TST_0016, TST_0766; anaerobic carbon-monoxide dehydrogenase iron sulfur subunit: TST_0011; hydrogenase large subunit: hybC (TST_1145); hydrogenase small subunit: hybS (TST_1148).
* 3,24-Dioxocholest-4-en-26-oyl-CoA <=> 3-Oxochol-4-en-24-oyl-CoA. 3,24-Dioxocholest-4-en-26-oyl-CoA + CoA <=> 3-Oxochol-4-en-24-oyl-CoA + Propanoyl-CoA (R13467, EC 2.3.1.16). Catalysed by acetyl-CoA acyltransferase: fadA.
* 3,22-Dioxochol-4-en-24-oyl-CoA <=> 3-Oxopregnene-20-carboxyl-CoA. 3,22-Dioxochol-4-en-24-oyl-CoA + CoA <=> 3-Oxopregnene-20-carboxyl-CoA + Acetyl-CoA (R13471, EC 2.3.1.16). Catalysed by acetyl-CoA acyltransferase: fadA.
* 3-[(3aS,4S,5R,7aS)-5-Hydroxy-7a-methyl-1-oxooctahydro-1H-inden-4-yl]-3-oxopropanoyl-CoA <=> (3aS,4S,5R,7aS)-5-Hydroxy-7a-methyl-1-oxooctahydro-1H-indene-4-carboxyl-CoA + Acetyl-CoA. 3-[(3aS,4S,5R,7aS)-5-Hydroxy-7a-methyl-1-oxooctahydro-1H-inden-4-yl]-3-oxopropanoyl-CoA + CoA <=> (3aS,4S,5R,7aS)-5-Hydroxy-7a-methyl-1-oxooctahydro-1H-indene-4-carboxyl-CoA + Acetyl-CoA (R13479, EC 2.3.1.16). Catalysed by acetyl-CoA acyltransferase: fadA.
* 9-Carboxy-6-methyl-3,7-dioxononanoyl-CoA <=> 7-Carboxy-4-methyl-5-oxoheptanoyl-CoA. 9-Carboxy-6-methyl-3,7-dioxononanoyl-CoA + CoA <=> 7-Carboxy-4-methyl-5-oxoheptanoyl-CoA + Acetyl-CoA (R13483, EC 2.3.1.16). Catalysed by acetyl-CoA acyltransferase: fadA.

Other genes on the map:
* TST_1172: conserved hypothetical protein [K26933; EC 4.2.99.25]

Name of this pathway: Microbial metabolism in diverse environments - Thermosulfidibacter takaii
KEGG pathway ttk01120
Class: Pathway map

Modules complete in this genome:
* Pentose phosphate pathway, non-oxidative phase, fructose-6P => ribose-5P (M00007)
* CAM (Crassulacean acid metabolism), light (M00169)

Related pathways:
* Glycolysis / Gluconeogenesis; Citrate cycle (TCA cycle); Pentose phosphate pathway; Fructose and mannose metabolism; Ascorbate and aldarate metabolism; Purine metabolism; Glycine, serine and threonine metabolism; Lysine biosynthesis; Lysine degradation; Tyrosine metabolism; Phenylalanine metabolism; Benzoate degradation; Inositol phosphate metabolism; Pyruvate metabolism; Chloroalkane and chloroalkene degradation; Aminobenzoate degradation; Glyoxylate and dicarboxylate metabolism; Nitrotoluene degradation; Methane metabolism; Carbon fixation by Calvin cycle; Other carbon fixation pathways; Vitamin B6 metabolism; Nicotinate and nicotinamide metabolism; Pinene, camphor and geraniol degradation; Nitrogen metabolism; Sulfur metabolism
